Escherichia coli SE11 (cgj-tang/MAMBO_MCMC_run): Peptide metabolism
Organism: Escherichia coli SE11
15 reactions and 8 genes.
The model file names no subsystems; reactions are grouped by the subsystem or pathway that their identifiers have in BiGG, VMH, KEGG or MetaCyc, so a group may be only a fragment of its pathway.

- L-alanyl-L-aspartate + Water <=> L-alanine + L-aspartate(1-) in the cytosol. Hydrolysis of L-alanyl-L-aspartate (EC 3.4.11.23), encoded by 6666666.59080.peg.3012 [g124] or 6666666.59080.peg.2881 [g125] or 6666666.59080.peg.387 [g126] or 6666666.59080.peg.1030 [g127] or 6666666.59080.peg.4841 [g128] or 6666666.59080.peg.1137 [g129] or 6666666.59080.peg.1030 [g127] or 6666666.59080.peg.293 [g130] or 6666666.59080.peg.4803 [g131].
- L-alanyl-L-glutamine + Water <=> L-alanine + L-glutamine in the cytosol. Hydrolysis of L-alanyl-L-glutamine (EC 3.4.11.23), encoded by 6666666.59080.peg.3012 [g124] or 6666666.59080.peg.2881 [g125] or 6666666.59080.peg.387 [g126] or 6666666.59080.peg.1030 [g127] or 6666666.59080.peg.4841 [g128] or 6666666.59080.peg.1137 [g129] or 6666666.59080.peg.1030 [g127] or 6666666.59080.peg.293 [g130] or 6666666.59080.peg.4803 [g131].
- L-alanyl-L-glutamate + Water <=> L-alanine + L-glutamate(1-) in the cytosol. Hydrolysis of L-alanyl-L-glutamate (EC 3.4.11.23), encoded by 6666666.59080.peg.3012 [g124] or 6666666.59080.peg.2881 [g125] or 6666666.59080.peg.387 [g126] or 6666666.59080.peg.1030 [g127] or 6666666.59080.peg.4841 [g128] or 6666666.59080.peg.1137 [g129] or 6666666.59080.peg.1030 [g127] or 6666666.59080.peg.293 [g130] or 6666666.59080.peg.4803 [g131].
- L-alanylglycine + Water <=> L-alanine + Glycine in the cytosol. Hydrolysis of L-alanylglycine (EC 3.4.11.23), encoded by 6666666.59080.peg.3012 [g124] or 6666666.59080.peg.2881 [g125] or 6666666.59080.peg.387 [g126] or 6666666.59080.peg.1030 [g127] or 6666666.59080.peg.4841 [g128] or 6666666.59080.peg.1137 [g129] or 6666666.59080.peg.1030 [g127] or 6666666.59080.peg.293 [g130] or 6666666.59080.peg.4803 [g131].
- L-alanyl-L-histidine + Water <=> L-alanine + L-histidine in the cytosol. Hydrolysis of L-alanyl-L-histidine (EC 3.4.11.23), encoded by 6666666.59080.peg.3012 [g124] or 6666666.59080.peg.2881 [g125] or 6666666.59080.peg.387 [g126] or 6666666.59080.peg.1030 [g127] or 6666666.59080.peg.4841 [g128] or 6666666.59080.peg.1137 [g129] or 6666666.59080.peg.1030 [g127] or 6666666.59080.peg.293 [g130] or 6666666.59080.peg.4803 [g131].
- L-alanyl-L-leucine + Water <=> L-alanine + L-leucine in the cytosol. Hydrolysis of L-alanyl-L-leucine (EC 3.4.11.23), encoded by 6666666.59080.peg.3012 [g124] or 6666666.59080.peg.2881 [g125] or 6666666.59080.peg.387 [g126] or 6666666.59080.peg.1030 [g127] or 6666666.59080.peg.4841 [g128] or 6666666.59080.peg.1137 [g129] or 6666666.59080.peg.1030 [g127] or 6666666.59080.peg.293 [g130] or 6666666.59080.peg.4803 [g131].
- L-alanyl-L-threonine + Water <=> L-alanine + L-threonine in the cytosol. Hydrolysis of L-alanyl-L-threonine (EC 3.4.11.23), encoded by 6666666.59080.peg.3012 [g124] or 6666666.59080.peg.2881 [g125] or 6666666.59080.peg.387 [g126] or 6666666.59080.peg.1030 [g127] or 6666666.59080.peg.4841 [g128] or 6666666.59080.peg.1137 [g129] or 6666666.59080.peg.1030 [g127] or 6666666.59080.peg.293 [g130] or 6666666.59080.peg.4803 [g131].
- Water + L-methionyl-L-alanine <=> L-alanine + L-methionine in the cytosol. Hydrolysis of L-methionyl-L-alanine (EC 3.4.11.23), encoded by 6666666.59080.peg.2881 [g125] or 6666666.59080.peg.3012 [g124] or 6666666.59080.peg.293 [g130] or 6666666.59080.peg.4803 [g131] or 6666666.59080.peg.387 [g126] or 6666666.59080.peg.1137 [g129] or 6666666.59080.peg.1030 [g127] or 6666666.59080.peg.4841 [g128] or 6666666.59080.peg.1030 [g127].
- Glycyl-L-methionine + Water <=> Glycine + L-methionine in the cytosol. Hydrolysis of Glycyl-L-methionine (EC 3.4.11.23), encoded by 6666666.59080.peg.3012 [g124] or 6666666.59080.peg.2881 [g125] or 6666666.59080.peg.387 [g126] or 6666666.59080.peg.1030 [g127] or 6666666.59080.peg.4841 [g128] or 6666666.59080.peg.1137 [g129] or 6666666.59080.peg.1030 [g127] or 6666666.59080.peg.293 [g130] or 6666666.59080.peg.4803 [g131].
- Glycyl-L-asparagine + Water <=> L-asparagine + Glycine in the cytosol. Hydrolysis of Glycyl-L-asparagine (EC 3.4.11.23), encoded by 6666666.59080.peg.3012 [g124] or 6666666.59080.peg.2881 [g125] or 6666666.59080.peg.387 [g126] or 6666666.59080.peg.1030 [g127] or 6666666.59080.peg.4841 [g128] or 6666666.59080.peg.1137 [g129] or 6666666.59080.peg.1030 [g127] or 6666666.59080.peg.293 [g130] or 6666666.59080.peg.4803 [g131].
- Glycyl-L-aspartate + Water <=> L-aspartate(1-) + Glycine in the cytosol. Hydrolysis of Glycyl-L-aspartate (EC 3.4.11.23), encoded by 6666666.59080.peg.3012 [g124] or 6666666.59080.peg.2881 [g125] or 6666666.59080.peg.387 [g126] or 6666666.59080.peg.1030 [g127] or 6666666.59080.peg.4841 [g128] or 6666666.59080.peg.1137 [g129] or 6666666.59080.peg.1030 [g127] or 6666666.59080.peg.293 [g130] or 6666666.59080.peg.4803 [g131].
- Glycyl-L-glutamine + Water <=> L-glutamine + Glycine in the cytosol. Hydrolysis of Glycyl-L-glutamine (EC 3.4.11.23), encoded by 6666666.59080.peg.3012 [g124] or 6666666.59080.peg.2881 [g125] or 6666666.59080.peg.387 [g126] or 6666666.59080.peg.1030 [g127] or 6666666.59080.peg.4841 [g128] or 6666666.59080.peg.1137 [g129] or 6666666.59080.peg.1030 [g127] or 6666666.59080.peg.293 [g130] or 6666666.59080.peg.4803 [g131].
- Glycyl-L-glutamate + Water <=> L-glutamate(1-) + Glycine in the cytosol. Hydrolysis of Glycyl-L-glutamate (EC 3.4.11.23), encoded by 6666666.59080.peg.3012 [g124] or 6666666.59080.peg.2881 [g125] or 6666666.59080.peg.387 [g126] or 6666666.59080.peg.1030 [g127] or 6666666.59080.peg.4841 [g128] or 6666666.59080.peg.1137 [g129] or 6666666.59080.peg.1030 [g127] or 6666666.59080.peg.293 [g130] or 6666666.59080.peg.4803 [g131].
- Glycyl-L-tyrosine + Water <=> Glycine + L-tyrosine in the cytosol. Hydrolysis of Glycyl-L-tyrosine (EC 3.4.11.23), encoded by 6666666.59080.peg.3012 [g124] or 6666666.59080.peg.2881 [g125] or 6666666.59080.peg.387 [g126] or 6666666.59080.peg.1030 [g127] or 6666666.59080.peg.4841 [g128] or 6666666.59080.peg.1137 [g129] or 6666666.59080.peg.1030 [g127] or 6666666.59080.peg.293 [g130] or 6666666.59080.peg.4803 [g131].
- Gly-Cys + Water => L-cysteine + Glycine in the cytosol. Gly-Cys aminopeptidase, encoded by 6666666.59080.peg.3012 [g124] or 6666666.59080.peg.2881 [g125] or 6666666.59080.peg.387 [g126] or 6666666.59080.peg.1030 [g127] or 6666666.59080.peg.4841 [g128] or 6666666.59080.peg.1137 [g129] or 6666666.59080.peg.1030 [g127] or 6666666.59080.peg.293 [g130] or 6666666.59080.peg.4803 [g131].